462367.0 (lanl/friendlyNets): Pyruvate metabolism
Organism: Flavisolibacter ginsengisoli
8 reactions and 10 genes.
The model file names no subsystems; reactions are grouped by the subsystem or pathway that their identifiers have in BiGG, VMH, KEGG or MetaCyc, so a group may be only a fragment of its pathway.

- FAD + L-Malate + H+ ⇌ Oxaloacetate + FADH2 in the cytosol. (S)-Malate:(acceptor) oxidoreductase (EC 1.1.5.4), encoded by SHF18809.1.
- Phosphate + Oxaloacetate + H+ ⇌ H2O + CO2 + Phosphoenolpyruvate in the cytosol. phosphate:oxaloacetate carboxy-lyase (adding phosphate;phosphoenolpyruvate-forming) (EC 4.1.1.31), encoded by SHE29531.1.
- NAD + D-Lactate ⇌ NADH + Pyruvate + H+ in the cytosol. (R)-Lactate:NAD+ oxidoreductase (EC 1.1.1.28), encoded by SHF21565.1.
- H2O + ATP + Pyruvate → Phosphate + AMP + Phosphoenolpyruvate + 3 H+ in the cytosol. ATP:pyruvate,water phosphotransferase (EC 2.7.9.2), encoded by SHE60278.1 or SHF26137.1.
- ATP + Phosphate + Pyruvate → PPi + AMP + Phosphoenolpyruvate + 2 H+ in the cytosol. ATP:pyruvate,phosphate phosphotransferase (EC 2.7.9.1), encoded by SHF71729.1.
- L-Lactaldehyde + H2O + NAD ⇌ L-Lactate + NADH + 2 H+ in the cytosol. (S)-lactaldehyde:NAD+ oxidoreductase (EC 1.2.1.-, 1.2.1.21, 1.2.1.22), encoded by SHE92576.1.
- H2O + Acetylphosphate → Phosphate + Acetate + H+ in the cytosol. Acetyl phosphate phosphohydrolase (EC 3.6.1.7), encoded by SHE55859.1.
- NADP + L-Malate → NADPH + CO2 + Pyruvate in the cytosol. (S)-Malate:NADP+ oxidoreductase(oxaloacetate-decarboxylating) (EC 1.1.1.40), encoded by SHF89456.1 or SHE37864.1.